Metabolic pathways - Shewanella pealeana (part 1 of 9)
KEGG pathway spl01100
Organism: Shewanella pealeana (Prokaryotes > Bacteria > other Gammaproteobacteria > Shewanella)
Projected from a reference pathway through KEGG orthologs, so not all of it need apply to this organism.
Class: Pathway map

Fatty acid biosynthesis, elongation (module M00083, complete in this genome):
1) Acetyl-[acyl-carrier protein] + Malonyl-[acyl-carrier protein] <=> Acetoacetyl-[acp]. Acetyl-[acyl-carrier protein] + Malonyl-[acyl-carrier protein] <=> Acetoacetyl-[acp] + CO2 + Acyl-carrier protein (R04355, EC 2.3.1.179, 2.3.1.41). Catalysed by 3-oxoacyl-[acyl-carrier-protein] synthase I: Spea_1606, Spea_3900; 3-oxoacyl-[acyl-carrier-protein] synthase II: Spea_2492, Spea_3903.
2) Acetoacetyl-[acp] <=> (3R)-3-Hydroxybutanoyl-[acyl-carrier protein]. (3R)-3-Hydroxybutanoyl-[acyl-carrier protein] + NADP+ <=> Acetoacetyl-[acp] + NADPH + H+ (R04533, EC 1.1.1.100). Catalysed by 3-oxoacyl-[acyl-carrier protein] reductase: Spea_2148, Spea_2168, Spea_2494, Spea_2777, Spea_3902.
3) (3R)-3-Hydroxybutanoyl-[acyl-carrier protein] <=> But-2-enoyl-[acyl-carrier protein]. (3R)-3-Hydroxybutanoyl-[acyl-carrier protein] <=> But-2-enoyl-[acyl-carrier protein] + H2O (R04428, EC 4.2.1.59). Catalysed by 3-hydroxyacyl-[acyl-carrier protein] dehydratase / trans-2-decenoyl-[acyl-carrier protein] isomerase: Spea_1951; 3-hydroxyacyl-[acyl-carrier-protein] dehydratase: Spea_2874.
4) But-2-enoyl-[acyl-carrier protein] <=> Butyryl-[acp]. Butyryl-[acp] + NAD+ <=> But-2-enoyl-[acyl-carrier protein] + NADH + H+ (R04429, EC 1.3.1.9). Catalysed by enoyl-[acyl-carrier protein] reductase / trans-2-enoyl-CoA reductase (NAD+): Spea_2676.
5) Butyryl-[acp] + Malonyl-[acyl-carrier protein] <=> 3-Oxohexanoyl-[acp]. Butyryl-[acp] + Malonyl-[acyl-carrier protein] <=> 3-Oxohexanoyl-[acp] + CO2 + Acyl-carrier protein (R04952, EC 2.3.1.179, 2.3.1.41). Catalysed by 3-oxoacyl-[acyl-carrier-protein] synthase I: Spea_1606, Spea_3900; 3-oxoacyl-[acyl-carrier-protein] synthase II: Spea_2492, Spea_3903.
6) 3-Oxohexanoyl-[acp] <=> (3R)-3-Hydroxyhexanoyl-[acyl-carrier protein]. (3R)-3-Hydroxyhexanoyl-[acyl-carrier protein] + NADP+ <=> 3-Oxohexanoyl-[acp] + NADPH + H+ (R04953, EC 1.1.1.100). Catalysed by 3-oxoacyl-[acyl-carrier protein] reductase: Spea_2148, Spea_2168, Spea_2494, Spea_2777, Spea_3902.
7) (3R)-3-Hydroxyhexanoyl-[acyl-carrier protein] <=> trans-Hex-2-enoyl-[acp]. (3R)-3-Hydroxyhexanoyl-[acyl-carrier protein] <=> trans-Hex-2-enoyl-[acp] + H2O (R04954, EC 4.2.1.59). Catalysed by 3-hydroxyacyl-[acyl-carrier protein] dehydratase / trans-2-decenoyl-[acyl-carrier protein] isomerase: Spea_1951; 3-hydroxyacyl-[acyl-carrier-protein] dehydratase: Spea_2874.
8) trans-Hex-2-enoyl-[acp] <=> Hexanoyl-[acp]. Hexanoyl-[acp] + NAD+ <=> trans-Hex-2-enoyl-[acp] + NADH + H+ (R04955, EC 1.3.1.9). Catalysed by enoyl-[acyl-carrier protein] reductase / trans-2-enoyl-CoA reductase (NAD+): Spea_2676.
9) Hexanoyl-[acp] + Malonyl-[acyl-carrier protein] <=> 3-Oxooctanoyl-[acp]. Hexanoyl-[acp] + Malonyl-[acyl-carrier protein] <=> 3-Oxooctanoyl-[acp] + CO2 + Acyl-carrier protein (R04957, EC 2.3.1.179, 2.3.1.41). Catalysed by 3-oxoacyl-[acyl-carrier-protein] synthase I: Spea_1606, Spea_3900; 3-oxoacyl-[acyl-carrier-protein] synthase II: Spea_2492, Spea_3903.
10) 3-Oxooctanoyl-[acp] <=> (3R)-3-Hydroxyoctanoyl-[acyl-carrier protein]. (3R)-3-Hydroxyoctanoyl-[acyl-carrier protein] + NADP+ <=> 3-Oxooctanoyl-[acp] + NADPH + H+ (R04536, EC 1.1.1.100). Catalysed by 3-oxoacyl-[acyl-carrier protein] reductase: Spea_2148, Spea_2168, Spea_2494, Spea_2777, Spea_3902.
11) (3R)-3-Hydroxyoctanoyl-[acyl-carrier protein] <=> trans-Oct-2-enoyl-[acp]. (3R)-3-Hydroxyoctanoyl-[acyl-carrier protein] <=> trans-Oct-2-enoyl-[acp] + H2O (R04537, EC 4.2.1.59). Catalysed by 3-hydroxyacyl-[acyl-carrier protein] dehydratase / trans-2-decenoyl-[acyl-carrier protein] isomerase: Spea_1951; 3-hydroxyacyl-[acyl-carrier-protein] dehydratase: Spea_2874.
12) trans-Oct-2-enoyl-[acp] <=> Octanoyl-[acp]. Octanoyl-[acp] + NAD+ <=> trans-Oct-2-enoyl-[acp] + NADH + H+ (R04958, EC 1.3.1.9). Catalysed by enoyl-[acyl-carrier protein] reductase / trans-2-enoyl-CoA reductase (NAD+): Spea_2676.
13) Octanoyl-[acp] + Malonyl-[acyl-carrier protein] <=> 3-Oxodecanoyl-[acp]. Octanoyl-[acp] + Malonyl-[acyl-carrier protein] <=> 3-Oxodecanoyl-[acp] + CO2 + Acyl-carrier protein (R04960, EC 2.3.1.179, 2.3.1.41). Catalysed by 3-oxoacyl-[acyl-carrier-protein] synthase I: Spea_1606, Spea_3900; 3-oxoacyl-[acyl-carrier-protein] synthase II: Spea_2492, Spea_3903.
14) 3-Oxodecanoyl-[acp] <=> (3R)-3-Hydroxydecanoyl-[acyl-carrier protein]. (3R)-3-Hydroxydecanoyl-[acyl-carrier protein] + NADP+ <=> 3-Oxodecanoyl-[acp] + NADPH (R04534, EC 1.1.1.100). Catalysed by 3-oxoacyl-[acyl-carrier protein] reductase: Spea_2148, Spea_2168, Spea_2494, Spea_2777, Spea_3902.
15) (3R)-3-Hydroxydecanoyl-[acyl-carrier protein] <=> trans-Dec-2-enoyl-[acp]. (3R)-3-Hydroxydecanoyl-[acyl-carrier protein] <=> trans-Dec-2-enoyl-[acp] + H2O (R04535, EC 4.2.1.59). Catalysed by 3-hydroxyacyl-[acyl-carrier protein] dehydratase / trans-2-decenoyl-[acyl-carrier protein] isomerase: Spea_1951; 3-hydroxyacyl-[acyl-carrier-protein] dehydratase: Spea_2874.
16) trans-Dec-2-enoyl-[acp] <=> Decanoyl-[acp]. Decanoyl-[acp] + NAD+ <=> trans-Dec-2-enoyl-[acp] + NADH + H+ (R04961, EC 1.3.1.9). Catalysed by enoyl-[acyl-carrier protein] reductase / trans-2-enoyl-CoA reductase (NAD+): Spea_2676.
17) Decanoyl-[acp] + Malonyl-[acyl-carrier protein] <=> 3-Oxododecanoyl-[acp]. Decanoyl-[acp] + Malonyl-[acyl-carrier protein] <=> 3-Oxododecanoyl-[acp] + CO2 + Acyl-carrier protein (R04963, EC 2.3.1.179, 2.3.1.41). Catalysed by 3-oxoacyl-[acyl-carrier-protein] synthase I: Spea_1606, Spea_3900; 3-oxoacyl-[acyl-carrier-protein] synthase II: Spea_2492, Spea_3903.
18) 3-Oxododecanoyl-[acp] <=> (3R)-3-Hydroxydodecanoyl-[acyl-carrier protein]. (3R)-3-Hydroxydodecanoyl-[acyl-carrier protein] + NADP+ <=> 3-Oxododecanoyl-[acp] + NADPH + H+ (R04964, EC 1.1.1.100). Catalysed by 3-oxoacyl-[acyl-carrier protein] reductase: Spea_2148, Spea_2168, Spea_2494, Spea_2777, Spea_3902.
19) (3R)-3-Hydroxydodecanoyl-[acyl-carrier protein] <=> trans-Dodec-2-enoyl-[acp]. (3R)-3-Hydroxydodecanoyl-[acyl-carrier protein] <=> trans-Dodec-2-enoyl-[acp] + H2O (R04965, EC 4.2.1.59). Catalysed by 3-hydroxyacyl-[acyl-carrier protein] dehydratase / trans-2-decenoyl-[acyl-carrier protein] isomerase: Spea_1951; 3-hydroxyacyl-[acyl-carrier-protein] dehydratase: Spea_2874.
20) trans-Dodec-2-enoyl-[acp] <=> Dodecanoyl-[acyl-carrier protein]. Dodecanoyl-[acyl-carrier protein] + NAD+ <=> trans-Dodec-2-enoyl-[acp] + NADH + H+ (R04724, EC 1.3.1.9). Catalysed by enoyl-[acyl-carrier protein] reductase / trans-2-enoyl-CoA reductase (NAD+): Spea_2676.
21) Dodecanoyl-[acyl-carrier protein] + Malonyl-[acyl-carrier protein] <=> 3-Oxotetradecanoyl-[acp]. Dodecanoyl-[acyl-carrier protein] + Malonyl-[acyl-carrier protein] <=> 3-Oxotetradecanoyl-[acp] + CO2 + Acyl-carrier protein (R04726, EC 2.3.1.179, 2.3.1.41). Catalysed by 3-oxoacyl-[acyl-carrier-protein] synthase I: Spea_1606, Spea_3900; 3-oxoacyl-[acyl-carrier-protein] synthase II: Spea_2492, Spea_3903.
22) 3-Oxotetradecanoyl-[acp] <=> (3R)-3-Hydroxytetradecanoyl-[acyl-carrier protein]. (3R)-3-Hydroxytetradecanoyl-[acyl-carrier protein] + NADP+ <=> 3-Oxotetradecanoyl-[acp] + NADPH + H+ (R04566, EC 1.1.1.100). Catalysed by 3-oxoacyl-[acyl-carrier protein] reductase: Spea_2148, Spea_2168, Spea_2494, Spea_2777, Spea_3902.
23) (3R)-3-Hydroxytetradecanoyl-[acyl-carrier protein] <=> trans-Tetradec-2-enoyl-[acp]. (3R)-3-Hydroxytetradecanoyl-[acyl-carrier protein] <=> trans-Tetradec-2-enoyl-[acp] + H2O (R04568, EC 4.2.1.59). Catalysed by 3-hydroxyacyl-[acyl-carrier protein] dehydratase / trans-2-decenoyl-[acyl-carrier protein] isomerase: Spea_1951; 3-hydroxyacyl-[acyl-carrier-protein] dehydratase: Spea_2874.
24) trans-Tetradec-2-enoyl-[acp] <=> Tetradecanoyl-[acp]. Tetradecanoyl-[acp] + NAD+ <=> trans-Tetradec-2-enoyl-[acp] + NADH + H+ (R04966, EC 1.3.1.9). Catalysed by enoyl-[acyl-carrier protein] reductase / trans-2-enoyl-CoA reductase (NAD+): Spea_2676.
25) Tetradecanoyl-[acp] + Malonyl-[acyl-carrier protein] <=> 3-Oxohexadecanoyl-[acp]. Tetradecanoyl-[acp] + Malonyl-[acyl-carrier protein] <=> 3-Oxohexadecanoyl-[acp] + CO2 + Acyl-carrier protein (R04968, EC 2.3.1.179, 2.3.1.41). Catalysed by 3-oxoacyl-[acyl-carrier-protein] synthase I: Spea_1606, Spea_3900; 3-oxoacyl-[acyl-carrier-protein] synthase II: Spea_2492, Spea_3903.
26) 3-Oxohexadecanoyl-[acp] <=> (3R)-3-Hydroxypalmitoyl-[acyl-carrier protein]. (3R)-3-Hydroxypalmitoyl-[acyl-carrier protein] + NADP+ <=> 3-Oxohexadecanoyl-[acp] + NADPH + H+ (R04543, EC 1.1.1.100). Catalysed by 3-oxoacyl-[acyl-carrier protein] reductase: Spea_2148, Spea_2168, Spea_2494, Spea_2777, Spea_3902.
27) (3R)-3-Hydroxypalmitoyl-[acyl-carrier protein] <=> trans-Hexadec-2-enoyl-[acp]. (3R)-3-Hydroxypalmitoyl-[acyl-carrier protein] <=> trans-Hexadec-2-enoyl-[acp] + H2O (R04544, EC 4.2.1.59). Catalysed by 3-hydroxyacyl-[acyl-carrier protein] dehydratase / trans-2-decenoyl-[acyl-carrier protein] isomerase: Spea_1951; 3-hydroxyacyl-[acyl-carrier-protein] dehydratase: Spea_2874.
28) trans-Hexadec-2-enoyl-[acp] <=> Hexadecanoyl-[acp]. Hexadecanoyl-[acp] + NAD+ <=> trans-Hexadec-2-enoyl-[acp] + NADH + H+ (R04969, EC 1.3.1.9). Catalysed by enoyl-[acyl-carrier protein] reductase / trans-2-enoyl-CoA reductase (NAD+): Spea_2676.

beta-Oxidation (module M00087, complete in this genome):
1) Palmitoyl-CoA <=> trans-Hexadec-2-enoyl-CoA. Palmitoyl-CoA + FAD <=> trans-Hexadec-2-enoyl-CoA + FADH2 (R01279, EC 1.3.99.-). Catalysed by acyl-CoA dehydrogenase: Spea_1234, Spea_2338, Spea_2393.
2) trans-Hexadec-2-enoyl-CoA <=> (S)-3-Hydroxyhexadecanoyl-CoA. (S)-3-Hydroxyhexadecanoyl-CoA <=> trans-Hexadec-2-enoyl-CoA + H2O (R04738, EC 4.2.1.17). Catalysed by enoyl-CoA hydratase: Spea_2136; 3-hydroxyacyl-CoA dehydrogenase / enoyl-CoA hydratase / 3-hydroxybutyryl-CoA epimerase: Spea_2598; 3-hydroxyacyl-CoA dehydrogenase / enoyl-CoA hydratase / 3-hydroxybutyryl-CoA epimerase / enoyl-CoA isomerase: Spea_0018.
3) (S)-3-Hydroxyhexadecanoyl-CoA <=> 3-Oxopalmitoyl-CoA. (S)-3-Hydroxyhexadecanoyl-CoA + NAD+ <=> 3-Oxopalmitoyl-CoA + NADH + H+ (R04737, EC 1.1.1.35). Catalysed by 3-hydroxyacyl-CoA dehydrogenase / enoyl-CoA hydratase / 3-hydroxybutyryl-CoA epimerase: Spea_2598; 3-hydroxyacyl-CoA dehydrogenase / enoyl-CoA hydratase / 3-hydroxybutyryl-CoA epimerase / enoyl-CoA isomerase: Spea_0018.
4) 3-Oxopalmitoyl-CoA <=> Tetradecanoyl-CoA + Acetyl-CoA. Tetradecanoyl-CoA + Acetyl-CoA <=> CoA + 3-Oxopalmitoyl-CoA (R03991, EC 2.3.1.16). Catalysed by acetyl-CoA acyltransferase: Spea_0017, Spea_2599.
5) Tetradecanoyl-CoA <=> trans-Tetradec-2-enoyl-CoA. Tetradecanoyl-CoA + FAD <=> trans-Tetradec-2-enoyl-CoA + FADH2 (R03990, EC 1.3.99.-). Catalysed by acyl-CoA dehydrogenase: Spea_1234, Spea_2338, Spea_2393.
6) trans-Tetradec-2-enoyl-CoA <=> (S)-3-Hydroxytetradecanoyl-CoA. (S)-3-Hydroxytetradecanoyl-CoA <=> trans-Tetradec-2-enoyl-CoA + H2O (R04740, EC 4.2.1.17). Catalysed by enoyl-CoA hydratase: Spea_2136; 3-hydroxyacyl-CoA dehydrogenase / enoyl-CoA hydratase / 3-hydroxybutyryl-CoA epimerase: Spea_2598; 3-hydroxyacyl-CoA dehydrogenase / enoyl-CoA hydratase / 3-hydroxybutyryl-CoA epimerase / enoyl-CoA isomerase: Spea_0018.
7) (S)-3-Hydroxytetradecanoyl-CoA <=> 3-Oxotetradecanoyl-CoA. (S)-3-Hydroxytetradecanoyl-CoA + NAD+ <=> 3-Oxotetradecanoyl-CoA + NADH (R04739, EC 1.1.1.35). Catalysed by 3-hydroxyacyl-CoA dehydrogenase / enoyl-CoA hydratase / 3-hydroxybutyryl-CoA epimerase: Spea_2598; 3-hydroxyacyl-CoA dehydrogenase / enoyl-CoA hydratase / 3-hydroxybutyryl-CoA epimerase / enoyl-CoA isomerase: Spea_0018.
8) 3-Oxotetradecanoyl-CoA <=> Lauroyl-CoA + Acetyl-CoA. Lauroyl-CoA + Acetyl-CoA <=> CoA + 3-Oxotetradecanoyl-CoA (R03858, EC 2.3.1.16). Catalysed by acetyl-CoA acyltransferase: Spea_0017, Spea_2599.
9) Lauroyl-CoA <=> 2-trans-Dodecenoyl-CoA. Lauroyl-CoA + FAD <=> 2-trans-Dodecenoyl-CoA + FADH2 (R03857, EC 1.3.99.-). Catalysed by acyl-CoA dehydrogenase: Spea_1234, Spea_2338, Spea_2393.
10) 2-trans-Dodecenoyl-CoA <=> (S)-3-Hydroxydodecanoyl-CoA. (S)-3-Hydroxydodecanoyl-CoA <=> 2-trans-Dodecenoyl-CoA + H2O (R04170, EC 4.2.1.17). Catalysed by enoyl-CoA hydratase: Spea_2136; 3-hydroxyacyl-CoA dehydrogenase / enoyl-CoA hydratase / 3-hydroxybutyryl-CoA epimerase: Spea_2598; 3-hydroxyacyl-CoA dehydrogenase / enoyl-CoA hydratase / 3-hydroxybutyryl-CoA epimerase / enoyl-CoA isomerase: Spea_0018.
11) (S)-3-Hydroxydodecanoyl-CoA <=> 3-Oxododecanoyl-CoA. (S)-3-Hydroxydodecanoyl-CoA + NAD+ <=> 3-Oxododecanoyl-CoA + NADH + H+ (R04741, EC 1.1.1.35). Catalysed by 3-hydroxyacyl-CoA dehydrogenase / enoyl-CoA hydratase / 3-hydroxybutyryl-CoA epimerase: Spea_2598; 3-hydroxyacyl-CoA dehydrogenase / enoyl-CoA hydratase / 3-hydroxybutyryl-CoA epimerase / enoyl-CoA isomerase: Spea_0018.
12) 3-Oxododecanoyl-CoA <=> Decanoyl-CoA + Acetyl-CoA. Decanoyl-CoA + Acetyl-CoA <=> CoA + 3-Oxododecanoyl-CoA (R04742, EC 2.3.1.16). Catalysed by acetyl-CoA acyltransferase: Spea_0017, Spea_2599.
13) Decanoyl-CoA <=> trans-Dec-2-enoyl-CoA. Decanoyl-CoA + FAD <=> trans-Dec-2-enoyl-CoA + FADH2 (R04754, EC 1.3.99.-). Catalysed by acyl-CoA dehydrogenase: Spea_1234, Spea_2338, Spea_2393.
14) trans-Dec-2-enoyl-CoA <=> (S)-Hydroxydecanoyl-CoA. (S)-Hydroxydecanoyl-CoA <=> trans-Dec-2-enoyl-CoA + H2O (R04744, EC 4.2.1.17). Catalysed by enoyl-CoA hydratase: Spea_2136; 3-hydroxyacyl-CoA dehydrogenase / enoyl-CoA hydratase / 3-hydroxybutyryl-CoA epimerase: Spea_2598; 3-hydroxyacyl-CoA dehydrogenase / enoyl-CoA hydratase / 3-hydroxybutyryl-CoA epimerase / enoyl-CoA isomerase: Spea_0018.
15) (S)-Hydroxydecanoyl-CoA <=> 3-Oxodecanoyl-CoA. Reaction R04743. No gene is listed for this step.
16) 3-Oxodecanoyl-CoA <=> Octanoyl-CoA + Acetyl-CoA. Octanoyl-CoA + Acetyl-CoA <=> CoA + 3-Oxodecanoyl-CoA (R03778, EC 2.3.1.16). Catalysed by acetyl-CoA acyltransferase: Spea_0017, Spea_2599.
17) Octanoyl-CoA <=> trans-Oct-2-enoyl-CoA. Octanoyl-CoA + FAD <=> trans-Oct-2-enoyl-CoA + FADH2 (R03777, EC 1.3.99.-). Catalysed by acyl-CoA dehydrogenase: Spea_1234, Spea_2338, Spea_2393.
18) trans-Oct-2-enoyl-CoA <=> (S)-3-Hydroxyoctanoyl-CoA. (S)-3-Hydroxyoctanoyl-CoA <=> trans-Oct-2-enoyl-CoA + H2O (R04746, EC 4.2.1.17). Catalysed by enoyl-CoA hydratase: Spea_2136; 3-hydroxyacyl-CoA dehydrogenase / enoyl-CoA hydratase / 3-hydroxybutyryl-CoA epimerase: Spea_2598; 3-hydroxyacyl-CoA dehydrogenase / enoyl-CoA hydratase / 3-hydroxybutyryl-CoA epimerase / enoyl-CoA isomerase: Spea_0018.
19) (S)-3-Hydroxyoctanoyl-CoA <=> 3-Oxooctanoyl-CoA. (S)-3-Hydroxyoctanoyl-CoA + NAD+ <=> 3-Oxooctanoyl-CoA + NADH + H+ (R04745, EC 1.1.1.35). Catalysed by 3-hydroxyacyl-CoA dehydrogenase / enoyl-CoA hydratase / 3-hydroxybutyryl-CoA epimerase: Spea_2598; 3-hydroxyacyl-CoA dehydrogenase / enoyl-CoA hydratase / 3-hydroxybutyryl-CoA epimerase / enoyl-CoA isomerase: Spea_0018.
20) 3-Oxooctanoyl-CoA <=> Hexanoyl-CoA + Acetyl-CoA. Hexanoyl-CoA + Acetyl-CoA <=> CoA + 3-Oxooctanoyl-CoA (R04747, EC 2.3.1.16). Catalysed by acetyl-CoA acyltransferase: Spea_0017, Spea_2599.
21) Hexanoyl-CoA <=> trans-Hex-2-enoyl-CoA. Hexanoyl-CoA + FAD <=> trans-Hex-2-enoyl-CoA + FADH2 (R04751, EC 1.3.99.-). Catalysed by acyl-CoA dehydrogenase: Spea_1234, Spea_2338, Spea_2393.
22) trans-Hex-2-enoyl-CoA <=> (S)-Hydroxyhexanoyl-CoA. (S)-Hydroxyhexanoyl-CoA <=> trans-Hex-2-enoyl-CoA + H2O (R04749, EC 4.2.1.17). Catalysed by enoyl-CoA hydratase: Spea_2136; 3-hydroxyacyl-CoA dehydrogenase / enoyl-CoA hydratase / 3-hydroxybutyryl-CoA epimerase: Spea_2598; 3-hydroxyacyl-CoA dehydrogenase / enoyl-CoA hydratase / 3-hydroxybutyryl-CoA epimerase / enoyl-CoA isomerase: Spea_0018.
23) (S)-Hydroxyhexanoyl-CoA <=> 3-Oxohexanoyl-CoA. (S)-Hydroxyhexanoyl-CoA + NAD+ <=> 3-Oxohexanoyl-CoA + NADH + H+ (R04748, EC 1.1.1.35). Catalysed by 3-hydroxyacyl-CoA dehydrogenase / enoyl-CoA hydratase / 3-hydroxybutyryl-CoA epimerase: Spea_2598; 3-hydroxyacyl-CoA dehydrogenase / enoyl-CoA hydratase / 3-hydroxybutyryl-CoA epimerase / enoyl-CoA isomerase: Spea_0018.
24) 3-Oxohexanoyl-CoA <=> Butanoyl-CoA + Acetyl-CoA. Acetyl-CoA + Butanoyl-CoA <=> CoA + 3-Oxohexanoyl-CoA (R01177, EC 2.3.1.16, 2.3.1.9). Catalysed by acetyl-CoA C-acetyltransferase: Spea_2151, Spea_2161, Spea_2170, Spea_2783; acetyl-CoA acyltransferase: Spea_0017, Spea_2599.
25) Butanoyl-CoA <=> Crotonoyl-CoA. Butanoyl-CoA + FAD <=> FADH2 + Crotonoyl-CoA (R01175, EC 1.3.99.-). Catalysed by acyl-CoA dehydrogenase: Spea_1234, Spea_2338, Spea_2393.
26) Crotonoyl-CoA <=> (S)-3-Hydroxybutanoyl-CoA. (S)-3-Hydroxybutanoyl-CoA <=> Crotonoyl-CoA + H2O (R03026, EC 4.2.1.17). Catalysed by enoyl-CoA hydratase: Spea_2136; 3-hydroxyacyl-CoA dehydrogenase / enoyl-CoA hydratase / 3-hydroxybutyryl-CoA epimerase: Spea_2598; 3-hydroxyacyl-CoA dehydrogenase / enoyl-CoA hydratase / 3-hydroxybutyryl-CoA epimerase / enoyl-CoA isomerase: Spea_0018.
27) (S)-3-Hydroxybutanoyl-CoA <=> Acetoacetyl-CoA. (S)-3-Hydroxybutanoyl-CoA + NAD+ <=> Acetoacetyl-CoA + NADH + H+ (R01975, EC 1.1.1.35). Catalysed by 3-hydroxyacyl-CoA dehydrogenase / enoyl-CoA hydratase / 3-hydroxybutyryl-CoA epimerase: Spea_2598; 3-hydroxyacyl-CoA dehydrogenase / enoyl-CoA hydratase / 3-hydroxybutyryl-CoA epimerase / enoyl-CoA isomerase: Spea_0018.
28) Acetoacetyl-CoA <=> Acetyl-CoA. 2 Acetyl-CoA <=> CoA + Acetoacetyl-CoA (R00238, EC 2.3.1.16, 2.3.1.9). Catalysed by acetyl-CoA C-acetyltransferase: Spea_2151, Spea_2161, Spea_2170, Spea_2783; acetyl-CoA acyltransferase: Spea_0017, Spea_2599.

Citrate cycle (TCA cycle, Krebs cycle) (module M00009, complete in this genome):
1) Acetyl-CoA + Oxaloacetate <=> Citrate. Citrate + CoA <=> Acetyl-CoA + H2O + Oxaloacetate (R00351, EC 2.3.3.1, 2.3.3.5). Catalysed by citrate synthase: Spea_1783; 2-methylcitrate synthase: Spea_2321.
2) Citrate <=> Isocitrate. Citrate <=> cis-Aconitate + H2O (R01325, EC 4.2.1.3). Catalysed by aconitate hydratase 2 / 2-methylisocitrate dehydratase: Spea_0425. Then: Isocitrate <=> cis-Aconitate + H2O (R01900, EC 4.2.1.3). Catalysed by aconitate hydratase 2 / 2-methylisocitrate dehydratase: Spea_0425. Alternatively: Citrate <=> Isocitrate (R01324, EC 4.2.1.3). Catalysed by aconitate hydratase 2 / 2-methylisocitrate dehydratase: Spea_0425.
3) Isocitrate <=> 2-Oxoglutarate. Isocitrate + NADP+ <=> Oxalosuccinate + NADPH + H+ (R01899, EC 1.1.1.42). Catalysed by isocitrate dehydrogenase: Spea_2535. Then: Oxalosuccinate <=> 2-Oxoglutarate + CO2 (R00268, EC 1.1.1.42). Catalysed by isocitrate dehydrogenase: Spea_2535. Alternatively: Isocitrate + NADP+ <=> 2-Oxoglutarate + CO2 + NADPH + H+ (R00267, EC 1.1.1.42). Catalysed by isocitrate dehydrogenase: Spea_2535. Alternatively: Isocitrate + NAD+ <=> 2-Oxoglutarate + CO2 + NADH + H+ (R00709, EC 1.1.1.41). Catalysed by isocitrate dehydrogenase (NAD+): Spea_2980.
4) 2-Oxoglutarate + Enzyme N6-(lipoyl)lysine => [Dihydrolipoyllysine-residue succinyltransferase] S-succinyldihydrolipoyllysine. 2-Oxoglutarate + Thiamin diphosphate <=> 3-Carboxy-1-hydroxypropyl-ThPP + CO2 (R00621, EC 1.2.4.2). Catalysed by 2-oxoglutarate dehydrogenase E1 component: Spea_1788. Then: 3-Carboxy-1-hydroxypropyl-ThPP + Enzyme N6-(lipoyl)lysine <=> [Dihydrolipoyllysine-residue succinyltransferase] S-succinyldihydrolipoyllysine + Thiamin diphosphate (R03316, EC 1.2.4.2). Catalysed by 2-oxoglutarate dehydrogenase E1 component: Spea_1788. Alternatively: 2-Oxoglutarate + Enzyme N6-(lipoyl)lysine <=> [Dihydrolipoyllysine-residue succinyltransferase] S-succinyldihydrolipoyllysine + CO2 (R01700, EC 1.2.4.2). Catalysed by 2-oxoglutarate dehydrogenase E1 component: Spea_1788.
5) [Dihydrolipoyllysine-residue succinyltransferase] S-succinyldihydrolipoyllysine => Succinyl-CoA + Enzyme N6-(dihydrolipoyl)lysine. Succinyl-CoA + Enzyme N6-(dihydrolipoyl)lysine <=> CoA + [Dihydrolipoyllysine-residue succinyltransferase] S-succinyldihydrolipoyllysine (R02570, EC 2.3.1.61). Catalysed by 2-oxoglutarate dehydrogenase E2 component (dihydrolipoamide succinyltransferase): Spea_1789.
6) Enzyme N6-(dihydrolipoyl)lysine <=> Enzyme N6-(lipoyl)lysine. Enzyme N6-(dihydrolipoyl)lysine + NAD+ <=> Enzyme N6-(lipoyl)lysine + NADH + H+ (R07618, EC 1.8.1.4). Catalysed by dihydrolipoyl dehydrogenase: Spea_0421.
7) Succinyl-CoA <=> Succinate. ATP + Succinate + CoA <=> ADP + Orthophosphate + Succinyl-CoA (R00405, EC 6.2.1.5). Catalysed by succinyl-CoA synthetase alpha subunit: Spea_1791; succinyl-CoA synthetase beta subunit: Spea_1790.
8) Succinate <=> Fumarate. Quinone + Succinate <=> Hydroquinone + Fumarate (R02164, EC 1.3.5.1). Catalysed by succinate dehydrogenase flavoprotein subunit: Spea_0394; succinate dehydrogenase flavoprotein subunit: Spea_1786; succinate dehydrogenase iron-sulfur subunit: Spea_1787; succinate dehydrogenase cytochrome b subunit: Spea_1784; succinate dehydrogenase membrane anchor subunit: Spea_1785; succinate dehydrogenase iron-sulfur subunit: Spea_0395; succinate dehydrogenase subunit C: Spea_0392, Spea_0393.
9) Fumarate <=> (S)-Malate. (S)-Malate <=> Fumarate + H2O (R01082, EC 4.2.1.2). Catalysed by fumarate hydratase, class I: Spea_2038.
10) (S)-Malate <=> Oxaloacetate. (S)-Malate + NAD+ <=> Oxaloacetate + NADH + H+ (R00342, EC 1.1.1.37). Catalysed by malate dehydrogenase: Spea_0850.

Tetrahydrofolate biosynthesis, GTP => THF (module M00126, complete in this genome):
1) GTP <=> Formamidopyrimidine nucleoside triphosphate. GTP + H2O <=> Formamidopyrimidine nucleoside triphosphate (R00428, EC 3.5.4.16). Catalysed by GTP cyclohydrolase IA: Spea_3842.
2) Formamidopyrimidine nucleoside triphosphate <=> 2,5-Diaminopyrimidine nucleoside triphosphate. Formamidopyrimidine nucleoside triphosphate + H2O <=> 2,5-Diaminopyrimidine nucleoside triphosphate + Formate (R05046, EC 3.5.4.16). Catalysed by GTP cyclohydrolase IA: Spea_3842.
3) 2,5-Diaminopyrimidine nucleoside triphosphate <=> 2,5-Diamino-6-(5'-triphosphoryl-3',4'-trihydroxy-2'-oxopentyl)-amino-4-oxopyrimidine (R05048, EC 3.5.4.16). Catalysed by GTP cyclohydrolase IA: Spea_3842.
4) 2,5-Diamino-6-(5'-triphosphoryl-3',4'-trihydroxy-2'-oxopentyl)-amino-4-oxopyrimidine <=> 7,8-Dihydroneopterin 3'-triphosphate. 7,8-Dihydroneopterin 3'-triphosphate + H2O <=> 2,5-Diamino-6-(5'-triphosphoryl-3',4'-trihydroxy-2'-oxopentyl)-amino-4-oxopyrimidine (R04639, EC 3.5.4.16). Catalysed by GTP cyclohydrolase IA: Spea_3842.
5) 7,8-Dihydroneopterin 3'-triphosphate <=> Dihydroneopterin phosphate. Reaction R04638. No gene is listed for this step.
6) Dihydroneopterin phosphate <=> 7,8-Dihydroneopterin. Reaction R04621. No gene is listed for this step.
Alternative to steps 5-6: 7,8-Dihydroneopterin 3'-triphosphate <=> 7,8-Dihydroneopterin. 7,8-Dihydroneopterin 3'-triphosphate + 3 H2O <=> 7,8-Dihydroneopterin + 3 Orthophosphate (R04620, EC 3.1.3.1). Catalysed by alkaline phosphatase: Spea_0598, Spea_0989, Spea_1144, Spea_1145; alkaline phosphatase D: Spea_0820.
7) 7,8-Dihydroneopterin <=> 6-(Hydroxymethyl)-7,8-dihydropterin. 7,8-Dihydroneopterin <=> Glycolaldehyde + 6-(Hydroxymethyl)-7,8-dihydropterin (R03504, EC 4.1.2.25). Catalysed by 7,8-dihydroneopterin aldolase/epimerase/oxygenase: Spea_0965.
8) 6-(Hydroxymethyl)-7,8-dihydropterin <=> 6-Hydroxymethyl-7,8-dihydropterin diphosphate. ATP + 6-(Hydroxymethyl)-7,8-dihydropterin <=> AMP + 6-Hydroxymethyl-7,8-dihydropterin diphosphate (R03503, EC 2.7.6.3). Catalysed by 2-amino-4-hydroxy-6-hydroxymethyldihydropteridine diphosphokinase: Spea_0695, Spea_0966.
9) From the product of step 7: 6-(Hydroxymethyl)-7,8-dihydropterin <=> Dihydropteroate. 6-(Hydroxymethyl)-7,8-dihydropterin + 4-Aminobenzoate <=> Dihydropteroate + H2O (R03066, EC 2.5.1.15). Catalysed by dihydropteroate synthase: Spea_3066.
10) From the product of step 8: 6-Hydroxymethyl-7,8-dihydropterin diphosphate <=> Dihydropteroate. 6-Hydroxymethyl-7,8-dihydropterin diphosphate + 4-Aminobenzoate <=> Diphosphate + Dihydropteroate (R03067, EC 2.5.1.15). Catalysed by dihydropteroate synthase: Spea_3066.
11) Dihydropteroate <=> Dihydrofolate. ATP + Dihydropteroate + L-Glutamate <=> ADP + Orthophosphate + Dihydrofolate (R02237, EC 6.3.2.12, 6.3.2.17). Catalysed by dihydrofolate synthase / folylpolyglutamate synthase: Spea_1618.
12) Dihydrofolate <=> Tetrahydrofolate. Tetrahydrofolate + NAD+ <=> Dihydrofolate + NADH + H+ (R00936, EC 1.5.1.3). Catalysed by dihydrofolate reductase: Spea_0857. Alternatively: Tetrahydrofolate + NADP+ <=> Dihydrofolate + NADPH + H+ (R00939, EC 1.5.1.3). Catalysed by dihydrofolate reductase: Spea_0857.

Pentose phosphate pathway (Pentose phosphate cycle) (module M00004, complete in this genome):
1) beta-D-Glucose 6-phosphate <=> D-Glucono-1,5-lactone 6-phosphate. beta-D-Glucose 6-phosphate + NADP+ <=> D-Glucono-1,5-lactone 6-phosphate + NADPH + H+ (R02736, EC 1.1.1.363, 1.1.1.49). Catalysed by glucose-6-phosphate 1-dehydrogenase: Spea_2335. Alternatively: beta-D-Glucose 6-phosphate + NAD+ <=> D-Glucono-1,5-lactone 6-phosphate + NADH + H+ (R10907, EC 1.1.1.363). Catalysed by glucose-6-phosphate 1-dehydrogenase: Spea_2335.
2) D-Glucono-1,5-lactone 6-phosphate <=> 6-Phospho-D-gluconate. D-Glucono-1,5-lactone 6-phosphate + H2O <=> 6-Phospho-D-gluconate (R02035, EC 3.1.1.31). Catalysed by 6-phosphogluconolactonase: Spea_2334.
3) 6-Phospho-D-gluconate <=> D-Ribulose 5-phosphate. 6-Phospho-D-gluconate + NADP+ <=> D-Ribulose 5-phosphate + CO2 + NADPH + H+ (R01528, EC 1.1.1.44). Catalysed by 6-phosphogluconate dehydrogenase: Spea_2794. Alternatively: 6-Phospho-D-gluconate + NAD+ <=> D-Ribulose 5-phosphate + CO2 + NADH + H+ (R10221, EC 1.1.1.343). Catalysed by 6-phosphogluconate dehydrogenase: Spea_2794.
4) D-Ribulose 5-phosphate <=> D-Xylulose 5-phosphate (R01529, EC 5.1.3.1). Catalysed by ribulose-phosphate 3-epimerase: Spea_0244.
5) From the product of step 3: D-Ribulose 5-phosphate <=> D-Ribose 5-phosphate. D-Ribose 5-phosphate <=> D-Ribulose 5-phosphate (R01056, EC 5.3.1.6). Catalysed by ribose 5-phosphate isomerase A: Spea_0816.
6) D-Ribose 5-phosphate + D-Xylulose 5-phosphate <=> Sedoheptulose 7-phosphate + D-Glyceraldehyde 3-phosphate. Sedoheptulose 7-phosphate + D-Glyceraldehyde 3-phosphate <=> D-Ribose 5-phosphate + D-Xylulose 5-phosphate (R01641, EC 2.2.1.1). Catalysed by transketolase: Spea_0788.
7) Sedoheptulose 7-phosphate + D-Glyceraldehyde 3-phosphate <=> D-Erythrose 4-phosphate + D-Fructose 6-phosphate (R08575, EC 2.2.1.2). Catalysed by transaldolase: Spea_1074.
8) D-Erythrose 4-phosphate + D-Xylulose 5-phosphate <=> D-Fructose 6-phosphate + D-Glyceraldehyde 3-phosphate. D-Fructose 6-phosphate + D-Glyceraldehyde 3-phosphate <=> D-Erythrose 4-phosphate + D-Xylulose 5-phosphate (R01067, EC 2.2.1.1). Catalysed by transketolase: Spea_0788.
9) D-Fructose 6-phosphate <=> alpha-D-Glucose 6-phosphate. alpha-D-Glucose 6-phosphate <=> D-Fructose 6-phosphate (R13199, EC 5.3.1.9). Catalysed by glucose-6-phosphate isomerase: Spea_1073.
10) alpha-D-Glucose 6-phosphate <=> beta-D-Glucose 6-phosphate (R02739, EC 5.1.3.15, 5.3.1.9). Catalysed by glucose-6-phosphate 1-epimerase: Spea_1851; glucose-6-phosphate isomerase: Spea_1073.

Valine/isoleucine biosynthesis, pyruvate => valine / 2-oxobutanoate => isoleucine (module M00019, complete in this genome):
1) Pyruvate <=> (S)-2-Acetolactate. (S)-2-Acetolactate + CO2 <=> 2 Pyruvate (R00226, EC 2.2.1.6). Catalysed by acetolactate synthase I/II/III large subunit: Spea_0345, Spea_1911; acetolactate synthase I/III small subunit: Spea_1910; acetolactate synthase II small subunit: Spea_0346.
2) (S)-2-Acetolactate <=> 3-Hydroxy-3-methyl-2-oxobutanoic acid (R05071, EC 1.1.1.86). Catalysed by ketol-acid reductoisomerase: Spea_0344.
3) 3-Hydroxy-3-methyl-2-oxobutanoic acid => (R)-2,3-Dihydroxy-3-methylbutanoate. (R)-2,3-Dihydroxy-3-methylbutanoate + NADP+ <=> 3-Hydroxy-3-methyl-2-oxobutanoic acid + NADPH + H+ (R04440, EC 1.1.1.86). Catalysed by ketol-acid reductoisomerase: Spea_0344.
